Biosynthesis of amino acids - Stenotrophomonas sp. LM091
KEGG pathway slm01230
Organism: Stenotrophomonas sp. LM091 (Prokaryotes > Bacteria > other Gammaproteobacteria > Stenotrophomonas)
Projected from a reference pathway through KEGG orthologs, so not all of it need apply to this organism.
Class: Pathway map

[Valine/isoleucine biosynthesis, pyruvate => valine / 2-oxobutanoate => isoleucine (module M00019, complete in this genome)]
Step 1: Pyruvate => (S)-2-Acetolactate. (S)-2-Acetolactate + CO2 <=> 2 Pyruvate (R00226, EC 2.2.1.6). Catalysed by acetolactate synthase I/II/III large subunit: BIZ42_00310, BIZ42_06115; acetolactate synthase II small subunit: BIZ42_06120.
Step 2: (S)-2-Acetolactate <=> 3-Hydroxy-3-methyl-2-oxobutanoic acid (R05071, EC 1.1.1.86). Catalysed by ketol-acid reductoisomerase: BIZ42_06110.
Step 3: 3-Hydroxy-3-methyl-2-oxobutanoic acid => (R)-2,3-Dihydroxy-3-methylbutanoate. (R)-2,3-Dihydroxy-3-methylbutanoate + NADP+ <=> 3-Hydroxy-3-methyl-2-oxobutanoic acid + NADPH + H+ (R04440, EC 1.1.1.86). Catalysed by ketol-acid reductoisomerase: BIZ42_06110.
- Alternative to steps 2-3: (S)-2-Acetolactate => (R)-2,3-Dihydroxy-3-methylbutanoate. (R)-2,3-Dihydroxy-3-methylbutanoate + NADP+ <=> (S)-2-Acetolactate + NADPH + H+ (R04439, EC 1.1.1.86). Catalysed by ketol-acid reductoisomerase: BIZ42_06110.
Step 4: (R)-2,3-Dihydroxy-3-methylbutanoate => 3-Methyl-2-oxobutanoic acid. (R)-2,3-Dihydroxy-3-methylbutanoate <=> 3-Methyl-2-oxobutanoic acid + H2O (R04441, EC 4.2.1.9). Catalysed by dihydroxy-acid dehydratase: BIZ42_08550.
Step 5: 3-Methyl-2-oxobutanoic acid <=> L-Valine. L-Valine + 2-Oxoglutarate <=> 3-Methyl-2-oxobutanoic acid + L-Glutamate (R01214, EC 2.6.1.42). Catalysed by branched-chain amino acid aminotransferase: BIZ42_12835.
Step 6: New starting compound: 2-Oxobutanoate => (S)-2-Aceto-2-hydroxybutanoate. Pyruvate + 2-Oxobutanoate <=> (S)-2-Aceto-2-hydroxybutanoate + CO2 (R08648, EC 2.2.1.6). Catalysed by acetolactate synthase I/II/III large subunit: BIZ42_00310, BIZ42_06115; acetolactate synthase II small subunit: BIZ42_06120.
Step 7: (S)-2-Aceto-2-hydroxybutanoate <=> (R)-3-Hydroxy-3-methyl-2-oxopentanoate (R05069, EC 1.1.1.86). Catalysed by ketol-acid reductoisomerase: BIZ42_06110.
Step 8: (R)-3-Hydroxy-3-methyl-2-oxopentanoate => (R)-2,3-Dihydroxy-3-methylpentanoate. (R)-2,3-Dihydroxy-3-methylpentanoate + NADP+ <=> (R)-3-Hydroxy-3-methyl-2-oxopentanoate + NADPH + H+ (R05068, EC 1.1.1.86). Catalysed by ketol-acid reductoisomerase: BIZ42_06110.
Step 9: (R)-2,3-Dihydroxy-3-methylpentanoate => (S)-3-Methyl-2-oxopentanoic acid. (R)-2,3-Dihydroxy-3-methylpentanoate <=> (S)-3-Methyl-2-oxopentanoic acid + H2O (R05070, EC 4.2.1.9). Catalysed by dihydroxy-acid dehydratase: BIZ42_08550.
Step 10: (S)-3-Methyl-2-oxopentanoic acid <=> L-Isoleucine. L-Isoleucine + 2-Oxoglutarate <=> (S)-3-Methyl-2-oxopentanoic acid + L-Glutamate (R02199, EC 2.6.1.42). Catalysed by branched-chain amino acid aminotransferase: BIZ42_12835.

[Lysine biosynthesis, succinyl-DAP pathway, aspartate => lysine (module M00016, complete in this genome)]
Step 1: L-Aspartate => 4-Phospho-L-aspartate. ATP + L-Aspartate <=> ADP + 4-Phospho-L-aspartate (R00480, EC 2.7.2.4). Catalysed by bifunctional aspartokinase / homoserine dehydrogenase 1: BIZ42_18030; bifunctional diaminopimelate decarboxylase / aspartate kinase: BIZ42_14370.
Step 2: 4-Phospho-L-aspartate => L-Aspartate 4-semialdehyde. L-Aspartate 4-semialdehyde + Orthophosphate + NADP+ <=> 4-Phospho-L-aspartate + NADPH + H+ (R02291, EC 1.2.1.11). Catalysed by aspartate-semialdehyde dehydrogenase: BIZ42_03885.
Step 3: L-Aspartate 4-semialdehyde => (2S,4S)-4-Hydroxy-2,3,4,5-tetrahydrodipicolinate. L-Aspartate 4-semialdehyde + Pyruvate <=> (2S,4S)-4-Hydroxy-2,3,4,5-tetrahydrodipicolinate + H2O (R10147, EC 4.3.3.7). Catalysed by 4-hydroxy-tetrahydrodipicolinate synthase: BIZ42_16765.
Step 4: (2S,4S)-4-Hydroxy-2,3,4,5-tetrahydrodipicolinate => 2,3,4,5-Tetrahydrodipicolinate. 2,3,4,5-Tetrahydrodipicolinate + NAD+ + H2O <=> (2S,4S)-4-Hydroxy-2,3,4,5-tetrahydrodipicolinate + NADH + H+ (R04198, EC 1.17.1.8). Catalysed by 4-hydroxy-tetrahydrodipicolinate reductase: BIZ42_18280. Alternatively: 2,3,4,5-Tetrahydrodipicolinate + NADP+ + H2O <=> (2S,4S)-4-Hydroxy-2,3,4,5-tetrahydrodipicolinate + NADPH + H+ (R04199, EC 1.17.1.8). Catalysed by 4-hydroxy-tetrahydrodipicolinate reductase: BIZ42_18280.
Step 5: 2,3,4,5-Tetrahydrodipicolinate => N-Succinyl-2-L-amino-6-oxoheptanedioate. Succinyl-CoA + 2,3,4,5-Tetrahydrodipicolinate + H2O <=> CoA + N-Succinyl-2-L-amino-6-oxoheptanedioate (R04365, EC 2.3.1.117). Catalysed by 2,3,4,5-tetrahydropyridine-2,6-dicarboxylate N-succinyltransferase: BIZ42_15475.
Step 6: N-Succinyl-2-L-amino-6-oxoheptanedioate => N-Succinyl-LL-2,6-diaminoheptanedioate. N-Succinyl-LL-2,6-diaminoheptanedioate + 2-Oxoglutarate <=> N-Succinyl-2-L-amino-6-oxoheptanedioate + L-Glutamate (R04475, EC 2.6.1.17). Catalysed by acetylornithine/N-succinyldiaminopimelate aminotransferase: BIZ42_05935.
Step 7: N-Succinyl-LL-2,6-diaminoheptanedioate => LL-2,6-Diaminoheptanedioate. N-Succinyl-LL-2,6-diaminoheptanedioate + H2O <=> Succinate + LL-2,6-Diaminoheptanedioate (R02734, EC 3.5.1.18). Catalysed by succinyl-diaminopimelate desuccinylase: BIZ42_15490.
Step 8: LL-2,6-Diaminoheptanedioate <=> meso-2,6-Diaminoheptanedioate (R02735, EC 5.1.1.7). Catalysed by diaminopimelate epimerase: BIZ42_06960.
Step 9: meso-2,6-Diaminoheptanedioate => L-Lysine. meso-2,6-Diaminoheptanedioate <=> L-Lysine + CO2 (R00451, EC 4.1.1.20). Catalysed by bifunctional diaminopimelate decarboxylase / aspartate kinase: BIZ42_14370.

[Histidine biosynthesis, PRPP => histidine (module M00026, complete in this genome)]
Step 1: 5-Phospho-alpha-D-ribose 1-diphosphate => 1-(5-Phospho-D-ribosyl)-ATP. 1-(5-Phospho-D-ribosyl)-ATP + Diphosphate <=> ATP + 5-Phospho-alpha-D-ribose 1-diphosphate (R01071, EC 2.4.2.17). Catalysed by ATP phosphoribosyltransferase: BIZ42_18065.
Step 2: 1-(5-Phospho-D-ribosyl)-ATP => Phosphoribosyl-AMP. 1-(5-Phospho-D-ribosyl)-ATP + H2O <=> Phosphoribosyl-AMP + Diphosphate (R04035, EC 3.6.1.31). Catalysed by phosphoribosyl-AMP cyclohydrolase / phosphoribosyl-ATP pyrophosphohydrolase: BIZ42_18100.
Step 3: Phosphoribosyl-AMP => 5-(5-Phospho-D-ribosylaminoformimino)-1-(5-phosphoribosyl)-imidazole-4-carboxamide. Phosphoribosyl-AMP + H2O <=> 5-(5-Phospho-D-ribosylaminoformimino)-1-(5-phosphoribosyl)-imidazole-4-carboxamide (R04037, EC 3.5.4.19). Catalysed by phosphoribosyl-AMP cyclohydrolase / phosphoribosyl-ATP pyrophosphohydrolase: BIZ42_18100.
Step 4: 5-(5-Phospho-D-ribosylaminoformimino)-1-(5-phosphoribosyl)-imidazole-4-carboxamide <=> N-(5'-Phospho-D-1'-ribulosylformimino)-5-amino-1-(5''-phospho-D-ribosyl)-4-imidazolecarboxamide (R04640, EC 5.3.1.16). Catalysed by phosphoribosylformimino-5-aminoimidazole carboxamide ribotide isomerase: BIZ42_18090.
Step 5: N-(5'-Phospho-D-1'-ribulosylformimino)-5-amino-1-(5''-phospho-D-ribosyl)-4-imidazolecarboxamide => D-erythro-1-(Imidazol-4-yl)glycerol 3-phosphate. N-(5'-Phospho-D-1'-ribulosylformimino)-5-amino-1-(5''-phospho-D-ribosyl)-4-imidazolecarboxamide + L-Glutamine <=> D-erythro-1-(Imidazol-4-yl)glycerol 3-phosphate + 1-(5'-Phosphoribosyl)-5-amino-4-imidazolecarboxamide + L-Glutamate (R04558, EC 4.3.2.10). Catalysed by imidazole glycerol-phosphate synthase subunit HisF: BIZ42_18095; imidazole glycerol-phosphate synthase subunit HisH: BIZ42_18085.
Step 6: D-erythro-1-(Imidazol-4-yl)glycerol 3-phosphate => 3-(Imidazol-4-yl)-2-oxopropyl phosphate. D-erythro-1-(Imidazol-4-yl)glycerol 3-phosphate <=> 3-(Imidazol-4-yl)-2-oxopropyl phosphate + H2O (R03457, EC 4.2.1.19). Catalysed by imidazoleglycerol-phosphate dehydratase / histidinol-phosphatase: BIZ42_18080.
Step 7: 3-(Imidazol-4-yl)-2-oxopropyl phosphate => L-Histidinol phosphate. L-Histidinol phosphate + 2-Oxoglutarate <=> 3-(Imidazol-4-yl)-2-oxopropyl phosphate + L-Glutamate (R03243, EC 2.6.1.9). Catalysed by histidinol-phosphate aminotransferase: BIZ42_00940, BIZ42_02530, BIZ42_18075.
Step 8: L-Histidinol phosphate => L-Histidinol. L-Histidinol phosphate + H2O <=> L-Histidinol + Orthophosphate (R03013, EC 3.1.3.15). Catalysed by imidazoleglycerol-phosphate dehydratase / histidinol-phosphatase: BIZ42_18080.
Step 9: L-Histidinol => L-Histidinal. L-Histidinol + NAD+ <=> L-Histidinal + NADH + H+ (R03012, EC 1.1.1.23). Catalysed by histidinol dehydrogenase: BIZ42_18070.
Step 10: L-Histidinal => L-Histidine. L-Histidinal + H2O + NAD+ <=> L-Histidine + NADH + H+ (R01163, EC 1.1.1.23). Catalysed by histidinol dehydrogenase: BIZ42_18070.

[Arginine biosynthesis, glutamate => acetylcitrulline => arginine (module M00845, complete in this genome)]
Step 1: L-Glutamate => N-Acetyl-L-glutamate. Acetyl-CoA + L-Glutamate <=> CoA + N-Acetyl-L-glutamate (R00259, EC 2.3.1.1). Catalysed by bifunctional N-acetylglutamate synthase/kinase: BIZ42_03275.
Step 2: N-Acetyl-L-glutamate => N-Acetyl-L-glutamate 5-phosphate. ATP + N-Acetyl-L-glutamate <=> ADP + N-Acetyl-L-glutamate 5-phosphate (R02649, EC 2.7.2.8). Catalysed by bifunctional N-acetylglutamate synthase/kinase: BIZ42_03275.
Step 3: N-Acetyl-L-glutamate 5-phosphate => N-Acetyl-L-glutamate 5-semialdehyde. N-Acetyl-L-glutamate 5-semialdehyde + Orthophosphate + NADP+ <=> N-Acetyl-L-glutamate 5-phosphate + NADPH + H+ (R03443, EC 1.2.1.38). Catalysed by N-acetyl-gamma-glutamyl-phosphate reductase: BIZ42_03265.
Step 4: N-Acetyl-L-glutamate 5-semialdehyde => N-Acetylornithine. N-Acetylornithine + 2-Oxoglutarate <=> N-Acetyl-L-glutamate 5-semialdehyde + L-Glutamate (R02283, EC 2.6.1.11). Catalysed by acetylornithine/N-succinyldiaminopimelate aminotransferase: BIZ42_05935.
Step 5: N-Acetylornithine + Carbamoyl phosphate => N-Acetyl-L-citrulline. Carbamoyl phosphate + N-Acetylornithine <=> Orthophosphate + N-Acetyl-L-citrulline (R07245, EC 2.1.3.9). Catalysed by N-acetylornithine carbamoyltransferase: BIZ42_03290.
Step 6: N-Acetyl-L-citrulline => L-Citrulline. N-Acetyl-L-citrulline + H2O <=> Acetate + L-Citrulline (R09107, EC 3.5.1.16). Catalysed by acetylornithine deacetylase: BIZ42_03280.
Step 7: L-Citrulline + L-Aspartate => N-(L-Arginino)succinate. ATP + L-Citrulline + L-Aspartate <=> AMP + Diphosphate + N-(L-Arginino)succinate (R01954, EC 6.3.4.5). Catalysed by argininosuccinate synthase: BIZ42_03285.
Step 8: N-(L-Arginino)succinate => L-Arginine + Fumarate. N-(L-Arginino)succinate <=> Fumarate + L-Arginine (R01086, EC 4.3.2.1). Catalysed by argininosuccinate lyase: BIZ42_03260.

[Shikimate pathway, phosphoenolpyruvate + erythrose-4P => chorismate (module M00022, complete in this genome)]
Step 1: Phosphoenolpyruvate + D-Erythrose 4-phosphate => 2-Dehydro-3-deoxy-D-arabino-heptonate 7-phosphate. Phosphoenolpyruvate + D-Erythrose 4-phosphate + H2O <=> 2-Dehydro-3-deoxy-D-arabino-heptonate 7-phosphate + Orthophosphate (R01826, EC 2.5.1.54). Catalysed by 3-deoxy-7-phosphoheptulonate synthase: BIZ42_07605.
Step 2: 2-Dehydro-3-deoxy-D-arabino-heptonate 7-phosphate => 3-Dehydroquinate. 2-Dehydro-3-deoxy-D-arabino-heptonate 7-phosphate <=> 3-Dehydroquinate + Orthophosphate (R03083, EC 4.2.3.4). Catalysed by 3-dehydroquinate synthase: BIZ42_04795.
Step 3: 3-Dehydroquinate => 3-Dehydroshikimate. 3-Dehydroquinate <=> 3-Dehydroshikimate + H2O (R03084, EC 4.2.1.10). Catalysed by 3-dehydroquinate dehydratase I: BIZ42_10355, BIZ42_17445; 3-dehydroquinate dehydratase II: BIZ42_07740.
Step 4: 3-Dehydroshikimate => Shikimate. Shikimate + NADP+ <=> 3-Dehydroshikimate + NADPH + H+ (R02413, EC 1.1.1.25). Catalysed by shikimate dehydrogenase: BIZ42_08570.
Step 5: Shikimate => Shikimate 3-phosphate. ATP + Shikimate <=> ADP + Shikimate 3-phosphate (R02412, EC 2.7.1.71). Catalysed by shikimate kinase: aroK (BIZ42_04790).
Step 6: Shikimate 3-phosphate => 5-O-(1-Carboxyvinyl)-3-phosphoshikimate. Phosphoenolpyruvate + Shikimate 3-phosphate <=> Orthophosphate + 5-O-(1-Carboxyvinyl)-3-phosphoshikimate (R03460, EC 2.5.1.19). Catalysed by 3-phosphoshikimate 1-carboxyvinyltransferase: BIZ42_02370.
Step 7: 5-O-(1-Carboxyvinyl)-3-phosphoshikimate => Chorismate. 5-O-(1-Carboxyvinyl)-3-phosphoshikimate <=> Chorismate + Orthophosphate (R01714, EC 4.2.3.5). Catalysed by chorismate synthase: BIZ42_03895.

[Tryptophan biosynthesis, chorismate => tryptophan (module M00023, complete in this genome)]
Step 1: Chorismate => Anthranilate. Chorismate + Ammonia <=> Anthranilate + Pyruvate + H2O (R00985, EC 4.1.3.27). Catalysed by anthranilate synthase component I: BIZ42_08095; anthranilate synthase component II: BIZ42_08090. Alternatively: Chorismate + L-Glutamine <=> Anthranilate + Pyruvate + L-Glutamate (R00986, EC 4.1.3.27). Catalysed by anthranilate synthase component I: BIZ42_08095; anthranilate synthase component II: BIZ42_08090.
Step 2: Anthranilate => N-(5-Phospho-D-ribosyl)anthranilate. N-(5-Phospho-D-ribosyl)anthranilate + Diphosphate <=> Anthranilate + 5-Phospho-alpha-D-ribose 1-diphosphate (R01073, EC 2.4.2.18). Catalysed by anthranilate phosphoribosyltransferase: BIZ42_08085.
Step 3: N-(5-Phospho-D-ribosyl)anthranilate <=> 1-(2-Carboxyphenylamino)-1-deoxy-D-ribulose 5-phosphate (R03509, EC 5.3.1.24). Catalysed by phosphoribosylanthranilate isomerase: BIZ42_03870.
Step 4: 1-(2-Carboxyphenylamino)-1-deoxy-D-ribulose 5-phosphate => Indoleglycerol phosphate. 1-(2-Carboxyphenylamino)-1-deoxy-D-ribulose 5-phosphate <=> Indoleglycerol phosphate + CO2 + H2O (R03508, EC 4.1.1.48). Catalysed by indole-3-glycerol phosphate synthase: trpC (BIZ42_08080).
Step 5: Indoleglycerol phosphate => L-Tryptophan. L-Serine + Indoleglycerol phosphate <=> L-Tryptophan + D-Glyceraldehyde 3-phosphate + H2O (R02722, EC 4.2.1.20). Catalysed by tryptophan synthase alpha chain: BIZ42_03850; tryptophan synthase beta chain: BIZ42_03860.

[Glycolysis, core module involving three-carbon compounds (module M00002, complete in this genome)]
Step 1: Glycerone phosphate <=> D-Glyceraldehyde 3-phosphate. D-Glyceraldehyde 3-phosphate <=> Glycerone phosphate (R01015, EC 5.3.1.1). Catalysed by triosephosphate isomerase (TIM): BIZ42_03820.
Step 2: D-Glyceraldehyde 3-phosphate <=> 3-Phospho-D-glyceroyl phosphate. D-Glyceraldehyde 3-phosphate + Orthophosphate + NAD+ <=> 3-Phospho-D-glyceroyl phosphate + NADH + H+ (R01061, EC 1.2.1.12). Catalysed by glyceraldehyde 3-phosphate dehydrogenase (phosphorylating): BIZ42_05640.
Step 3: 3-Phospho-D-glyceroyl phosphate <=> 3-Phospho-D-glycerate. ATP + 3-Phospho-D-glycerate <=> ADP + 3-Phospho-D-glyceroyl phosphate (R01512, EC 2.7.2.3). Catalysed by phosphoglycerate kinase: BIZ42_05625.
Step 4: 3-Phospho-D-glycerate <=> 2-Phospho-D-glycerate. 2-Phospho-D-glycerate <=> 3-Phospho-D-glycerate (R01518, EC 5.4.2.11). Catalysed by 2,3-bisphosphoglycerate-dependent phosphoglycerate mutase: gpmA (BIZ42_15075).
Step 5: 2-Phospho-D-glycerate <=> Phosphoenolpyruvate. 2-Phospho-D-glycerate <=> Phosphoenolpyruvate + H2O (R00658, EC 4.2.1.11). Catalysed by enolase 1/2/3: BIZ42_16550.
Step 6: Phosphoenolpyruvate => Pyruvate. ATP + Pyruvate <=> ADP + Phosphoenolpyruvate (R00200, EC 2.7.1.40). Catalysed by pyruvate kinase: BIZ42_05615.

[Threonine biosynthesis, aspartate => homoserine => threonine (module M00018, complete in this genome)]
Step 1: L-Aspartate => 4-Phospho-L-aspartate. Reaction R00480 (BIZ42_18030, BIZ42_14370), as in step 1 of module M00016.
Step 2: 4-Phospho-L-aspartate => L-Aspartate 4-semialdehyde. Reaction R02291 (BIZ42_03885), as in step 2 of module M00016.
Step 3: L-Aspartate 4-semialdehyde => L-Homoserine. L-Homoserine + NAD+ <=> L-Aspartate 4-semialdehyde + NADH + H+ (R01773, EC 1.1.1.3). Catalysed by homoserine dehydrogenase: BIZ42_04865; bifunctional aspartokinase / homoserine dehydrogenase 1: BIZ42_18030. Alternatively: L-Homoserine + NADP+ <=> L-Aspartate 4-semialdehyde + NADPH + H+ (R01775, EC 1.1.1.3). Catalysed by homoserine dehydrogenase: BIZ42_04865; bifunctional aspartokinase / homoserine dehydrogenase 1: BIZ42_18030.
Step 4: L-Homoserine => O-Phospho-L-homoserine. ATP + L-Homoserine <=> ADP + O-Phospho-L-homoserine (R01771, EC 2.7.1.39). Catalysed by homoserine kinase: BIZ42_18035.
Step 5: O-Phospho-L-homoserine => L-Threonine. O-Phospho-L-homoserine + H2O <=> L-Threonine + Orthophosphate (R01466, EC 4.2.3.1). Catalysed by threonine synthase: BIZ42_18040.

[Citrate cycle, first carbon oxidation, oxaloacetate => 2-oxoglutarate (module M00010, complete in this genome)]
Step 1: Oxaloacetate + Acetyl-CoA => Citrate. Citrate + CoA <=> Acetyl-CoA + H2O + Oxaloacetate (R00351, EC 2.3.3.1, 2.3.3.5). Catalysed by citrate synthase: BIZ42_05780; 2-methylcitrate synthase: BIZ42_04755.
Step 2: Citrate => Isocitrate. Citrate <=> cis-Aconitate + H2O (R01325, EC 4.2.1.3). Catalysed by aconitate hydratase 2 / 2-methylisocitrate dehydratase: BIZ42_18415; aconitate hydratase A / 2-methylisocitrate dehydratase: BIZ42_18400. Then: Isocitrate <=> cis-Aconitate + H2O (R01900, EC 4.2.1.3). Catalysed by aconitate hydratase 2 / 2-methylisocitrate dehydratase: BIZ42_18415; aconitate hydratase A / 2-methylisocitrate dehydratase: BIZ42_18400. Alternatively: Citrate <=> Isocitrate (R01324, EC 4.2.1.3). Catalysed by aconitate hydratase 2 / 2-methylisocitrate dehydratase: BIZ42_18415; aconitate hydratase A / 2-methylisocitrate dehydratase: BIZ42_18400.
Step 3: Isocitrate => 2-Oxoglutarate. Isocitrate + NADP+ <=> Oxalosuccinate + NADPH + H+ (R01899, EC 1.1.1.42). Catalysed by isocitrate dehydrogenase: BIZ42_07910. Then: Oxalosuccinate <=> 2-Oxoglutarate + CO2 (R00268, EC 1.1.1.42). Catalysed by isocitrate dehydrogenase: BIZ42_07910. Alternatively: Isocitrate + NADP+ <=> 2-Oxoglutarate + CO2 + NADPH + H+ (R00267, EC 1.1.1.42). Catalysed by isocitrate dehydrogenase: BIZ42_07910. Alternatively: Isocitrate + NAD+ <=> 2-Oxoglutarate + CO2 + NADH + H+ (R00709, EC 1.1.1.41). Catalysed by isocitrate dehydrogenase (NAD+): BIZ42_13380.

[Pentose phosphate pathway, non-oxidative phase, fructose-6P => ribose-5P (module M00007, complete in this genome)]
Step 1: D-Fructose 6-phosphate + D-Glyceraldehyde 3-phosphate <=> D-Erythrose 4-phosphate + D-Xylulose 5-phosphate (R01067, EC 2.2.1.1). Catalysed by transketolase: BIZ42_05690.
Step 2: D-Erythrose 4-phosphate + D-Fructose 6-phosphate <=> Sedoheptulose 7-phosphate + D-Glyceraldehyde 3-phosphate. Sedoheptulose 7-phosphate + D-Glyceraldehyde 3-phosphate <=> D-Erythrose 4-phosphate + D-Fructose 6-phosphate (R08575, EC 2.2.1.2). Catalysed by transaldolase: BIZ42_12725.
Step 3: Sedoheptulose 7-phosphate + D-Glyceraldehyde 3-phosphate <=> D-Ribose 5-phosphate + D-Xylulose 5-phosphate (R01641, EC 2.2.1.1). Catalysed by transketolase: BIZ42_05690.
Step 4: D-Xylulose 5-phosphate <=> D-Ribulose 5-phosphate. D-Ribulose 5-phosphate <=> D-Xylulose 5-phosphate (R01529, EC 5.1.3.1). Catalysed by ribulose-phosphate 3-epimerase: BIZ42_08130.
Step 5: D-Ribulose 5-phosphate <=> D-Ribose 5-phosphate. Reaction R01056. No gene is listed for this step.

[Phenylalanine biosynthesis, chorismate => phenylpyruvate => phenylalanine (module M00024, complete in this genome)]
Step 1: Chorismate <=> Prephenate (R01715, EC 5.4.99.5). Catalysed by chorismate mutase / prephenate dehydratase: BIZ42_02375.
Step 2: Prephenate => Phenylpyruvate. Prephenate <=> Phenylpyruvate + H2O + CO2 (R01373, EC 4.2.1.51). Catalysed by chorismate mutase / prephenate dehydratase: BIZ42_02375.
Step 3: Phenylpyruvate => L-Phenylalanine. L-Phenylalanine + 2-Oxoglutarate <=> Phenylpyruvate + L-Glutamate (R00694, EC 2.6.1.57, 2.6.1.9). Catalysed by histidinol-phosphate aminotransferase: BIZ42_00940, BIZ42_02530, BIZ42_18075; aromatic-amino-acid transaminase: BIZ42_09630.

[Tyrosine biosynthesis, chorismate => HPP => tyrosine (module M00025, complete in this genome)]
Step 1: Chorismate => Prephenate. Reaction R01715 (BIZ42_02375), as in step 1 of module M00024.
Step 2: Prephenate => 3-(4-Hydroxyphenyl)pyruvate. Prephenate + NAD+ <=> 3-(4-Hydroxyphenyl)pyruvate + CO2 + NADH + H+ (R01728, EC 1.3.1.12). Catalysed by prephenate dehydrogenase: BIZ42_17320.
Step 3: 3-(4-Hydroxyphenyl)pyruvate => L-Tyrosine. L-Tyrosine + 2-Oxoglutarate <=> 3-(4-Hydroxyphenyl)pyruvate + L-Glutamate (R00734, EC 2.6.1.57, 2.6.1.9). Catalysed by histidinol-phosphate aminotransferase: BIZ42_00940, BIZ42_02530, BIZ42_18075; aromatic-amino-acid transaminase: BIZ42_09630.

[Proline biosynthesis, glutamate => proline (module M00015, complete in this genome)]
Step 1: L-Glutamate => L-Glutamyl 5-phosphate. ATP + L-Glutamate <=> ADP + L-Glutamyl 5-phosphate (R00239, EC 2.7.2.11). Catalysed by glutamate 5-kinase: BIZ42_03250.
Step 2: L-Glutamyl 5-phosphate => L-Glutamate 5-semialdehyde. L-Glutamate 5-semialdehyde + Orthophosphate + NADP+ <=> L-Glutamyl 5-phosphate + NADPH + H+ (R03313, EC 1.2.1.41). Catalysed by glutamate-5-semialdehyde dehydrogenase: BIZ42_03245.
Step 3: L-Glutamate 5-semialdehyde => (S)-1-Pyrroline-5-carboxylate. L-Glutamate 5-semialdehyde <=> (S)-1-Pyrroline-5-carboxylate + H2O (R03314). Non-enzymatic.
Step 4: (S)-1-Pyrroline-5-carboxylate => L-Proline. L-Proline + NADP+ <=> (S)-1-Pyrroline-5-carboxylate + NADPH + H+ (R01251, EC 1.5.1.2). Catalysed by pyrroline-5-carboxylate reductase: BIZ42_13995.

[Cysteine biosynthesis, homocysteine + serine => cysteine (module M00338, complete in this genome)]
Step 1: L-Serine + L-Homocysteine => L-Cystathionine. L-Serine + L-Homocysteine <=> L-Cystathionine + H2O (R01290, EC 4.2.1.22). Catalysed by cystathionine beta-synthase: BIZ42_11875.
Step 2: L-Cystathionine => L-Cysteine. L-Cystathionine + H2O <=> L-Cysteine + Ammonia + 2-Oxobutanoate (R01001, EC 4.4.1.1). Catalysed by cystathionine gamma-lyase: BIZ42_11880.

[Methionine biosynthesis, aspartate => homoserine => methionine (module M00017, partly present)]
Step 1: L-Aspartate => 4-Phospho-L-aspartate. Reaction R00480 (BIZ42_18030, BIZ42_14370), as in step 1 of module M00016.
Step 2: 4-Phospho-L-aspartate => L-Aspartate 4-semialdehyde. Reaction R02291 (BIZ42_03885), as in step 2 of module M00016.
Step 3: L-Aspartate 4-semialdehyde => L-Homoserine. Reaction R01773 (BIZ42_04865, BIZ42_18030), as in step 3 of module M00018. Alternatively: Reaction R01775 (BIZ42_04865, BIZ42_18030), as in step 3 of module M00018.
Step 4: L-Homoserine => O-Succinyl-L-homoserine. Succinyl-CoA + L-Homoserine <=> CoA + O-Succinyl-L-homoserine (R01777, EC 2.3.1.46). Catalysed by homoserine O-acetyltransferase/O-succinyltransferase: BIZ42_03140, BIZ42_04875.
Step 5: O-Succinyl-L-homoserine => L-Cystathionine. O-Succinyl-L-homoserine + L-Cysteine <=> L-Cystathionine + Succinate (R03260, EC 2.5.1.48). Catalysed by cystathionine gamma-synthase: BIZ42_04870.
Step 6: From the product of step 3: L-Homoserine => O-Phospho-L-homoserine. Reaction R01771 (BIZ42_18035), as in step 4 of module M00018.
Step 7: O-Phospho-L-homoserine => L-Cystathionine. Reaction R13363. No gene is listed for this step.
Step 8: L-Cystathionine => L-Homocysteine. Reaction R01286. No gene is listed for this step.
Step 9: L-Homocysteine => L-Methionine. 5-Methyltetrahydrofolate + L-Homocysteine <=> Tetrahydrofolate + L-Methionine (R00946, EC 2.1.1.13). Catalysed by 5-methyltetrahydrofolate--homocysteine methyltransferase: BIZ42_02665, BIZ42_02670. Alternatively: 5-Methyltetrahydropteroyltri-L-glutamate + L-Homocysteine <=> Tetrahydropteroyltri-L-glutamate + L-Methionine (R04405, EC 2.1.1.14). Catalysed by 5-methyltetrahydropteroyltriglutamate--homocysteine methyltransferase: BIZ42_10515.

[Isoleucine biosynthesis, pyruvate => 2-oxobutanoate (module M00535, partly present)]
Step 1: Pyruvate => (R)-2-Methylmalate. Reaction R07399. No gene is listed for this step.
Step 2: (R)-2-Methylmalate => 2-Methylmaleate. (R)-2-Methylmalate <=> 2-Methylmaleate + H2O (R03896, EC 4.2.1.35). Catalysed by 3-isopropylmalate/(R)-2-methylmalate dehydratase large subunit: BIZ42_06135; 3-isopropylmalate/(R)-2-methylmalate dehydratase small subunit: BIZ42_06140.
Step 3: 2-Methylmaleate => D-erythro-3-Methylmalate. 2-Methylmaleate + H2O <=> D-erythro-3-Methylmalate (R03898, EC 4.2.1.35). Catalysed by 3-isopropylmalate/(R)-2-methylmalate dehydratase large subunit: BIZ42_06135; 3-isopropylmalate/(R)-2-methylmalate dehydratase small subunit: BIZ42_06140.
Step 4: D-erythro-3-Methylmalate => 2-Oxobutanoate. 2-Oxobutanoate + CO2 + NADH + H+ <=> D-erythro-3-Methylmalate + NAD+ (R00994, EC 1.1.1.85). Catalysed by 3-isopropylmalate dehydrogenase: BIZ42_06145.

[Serine biosynthesis, glycerate-3P => serine (module M00020, partly present)]
Step 1: 3-Phospho-D-glycerate <=> 3-Phosphonooxypyruvate. 3-Phospho-D-glycerate + NAD+ <=> 3-Phosphonooxypyruvate + NADH + H+ (R01513, EC 1.1.1.95). Catalysed by D-3-phosphoglycerate dehydrogenase / 2-oxoglutarate reductase: BIZ42_18190.
Step 2: 3-Phosphonooxypyruvate <=> O-Phospho-L-serine. O-Phospho-L-serine + 2-Oxoglutarate <=> 3-Phosphonooxypyruvate + L-Glutamate (R04173, EC 2.6.1.52). Catalysed by phosphoserine aminotransferase: BIZ42_02380.
Step 3: O-Phospho-L-serine => L-Serine. Reaction R00582. No gene is listed for this step.

[Further reactions]
- L-Threonine => 2-Oxobutanoate. L-Threonine <=> 2-Oxobutanoate + Ammonia (R00996, EC 4.3.1.19). Catalysed by threonine dehydratase: BIZ42_06125, BIZ42_08485.
- L-Methionine => S-Adenosyl-L-methionine. Orthophosphate + Diphosphate + S-Adenosyl-L-methionine <=> ATP + L-Methionine + H2O (R00177, EC 2.5.1.6). Catalysed by S-adenosylmethionine synthetase: BIZ42_12485.
- N-Acetylornithine => L-Ornithine. N-Acetylornithine + H2O <=> Acetate + L-Ornithine (R00669, EC 3.5.1.16). Catalysed by acetylornithine deacetylase: BIZ42_03280.
- L-Arginine => L-Ornithine + Urea. L-Arginine + H2O <=> L-Ornithine + Urea (R00551, EC 3.5.3.1). Catalysed by arginase: BIZ42_10675.
- D-Fructose 6-phosphate <=> D-Fructose 1,6-bisphosphate. ATP + D-Fructose 6-phosphate <=> ADP + D-Fructose 1,6-bisphosphate (R00756, EC 2.7.1.11). Catalysed by ATP-dependent phosphofructokinase / diphosphate-dependent phosphofructokinase: BIZ42_05985.
- D-Fructose 1,6-bisphosphate <=> D-Glyceraldehyde 3-phosphate. D-Fructose 1,6-bisphosphate <=> Glycerone phosphate + D-Glyceraldehyde 3-phosphate (R01068, EC 4.1.2.13). Catalysed by fructose-bisphosphate aldolase, class I: BIZ42_05610.
- Prephenate => L-Arogenate. Oxaloacetate + L-Arogenate <=> L-Aspartate + Prephenate (R01731, EC 2.6.1.57). Catalysed by aromatic-amino-acid transaminase: BIZ42_09630.
- L-Arogenate => L-Phenylalanine. L-Arogenate <=> L-Phenylalanine + H2O + CO2 (R00691, EC 4.2.1.51). Catalysed by chorismate mutase / prephenate dehydratase: BIZ42_02375.
- O-Acetyl-L-serine + Hydrogen sulfide => L-Cysteine. O-Acetyl-L-serine + Hydrogen sulfide <=> L-Cysteine + Acetate (R00897, EC 2.5.1.47). Catalysed by cysteine synthase: BIZ42_07050.
- D-Ribose 5-phosphate => 5-Phospho-alpha-D-ribose 1-diphosphate. ATP + D-Ribose 5-phosphate <=> AMP + 5-Phospho-alpha-D-ribose 1-diphosphate (R01049, EC 2.7.6.1). Catalysed by ribose-phosphate pyrophosphokinase: BIZ42_12910.
- 3-Methyl-2-oxobutanoic acid => alpha-Isopropylmalate. alpha-Isopropylmalate + CoA <=> Acetyl-CoA + 3-Methyl-2-oxobutanoic acid + H2O (R01213, EC 2.3.3.13). Catalysed by 2-isopropylmalate synthase: BIZ42_06130.
- alpha-Isopropylmalate => (2R,3S)-3-Isopropylmalate. (2R,3S)-3-Isopropylmalate <=> alpha-Isopropylmalate (R10170, EC 4.2.1.33). Catalysed by 3-isopropylmalate/(R)-2-methylmalate dehydratase large subunit: BIZ42_06135; 3-isopropylmalate/(R)-2-methylmalate dehydratase small subunit: BIZ42_06140.
- (2R,3S)-3-Isopropylmalate => 4-Methyl-2-oxopentanoate. (2R,3S)-3-Isopropylmalate + NAD+ <=> 4-Methyl-2-oxopentanoate + CO2 + NADH + H+ (R10052, EC 1.1.1.85). Catalysed by 3-isopropylmalate dehydrogenase: BIZ42_06145.
- L-Aspartate => L-Asparagine. ATP + L-Aspartate + L-Glutamine + H2O <=> AMP + Diphosphate + L-Asparagine + L-Glutamate (R00578, EC 6.3.5.4). Catalysed by asparagine synthase (glutamine-hydrolysing): BIZ42_02810.
- L-Glutamate => L-Glutamine. ATP + L-Glutamate + Ammonia <=> ADP + Orthophosphate + L-Glutamine (R00253, EC 6.3.1.2). Catalysed by glutamine synthetase: BIZ42_10130, BIZ42_15820.
- L-Glutamine => L-Glutamate. 2 L-Glutamate + NADP+ <=> L-Glutamine + 2-Oxoglutarate + NADPH + H+ (R00114, EC 1.4.1.13). Catalysed by glutamate synthase (NADPH) large chain: BIZ42_09935; glutamate synthase (NADPH) small chain: BIZ42_09930.
- Glycine <=> L-Serine. 5,10-Methylenetetrahydrofolate + Glycine + H2O <=> Tetrahydrofolate + L-Serine (R00945, EC 2.1.2.1). Catalysed by glycine hydroxymethyltransferase: glyA (BIZ42_12220).
- L-Serine => Pyruvate. L-Serine <=> Pyruvate + Ammonia (R00220, EC 4.3.1.17, 4.3.1.19). Catalysed by L-serine dehydratase: BIZ42_04855; threonine dehydratase: BIZ42_06125, BIZ42_08485.
- 2-Oxoglutarate <=> L-Glutamate. L-Alanine + 2-Oxoglutarate <=> Pyruvate + L-Glutamate (R00258, EC 2.6.1.2). Catalysed by alanine-synthesizing transaminase: BIZ42_06430.
- (S)-1-Pyrroline-5-carboxylate => L-Proline. L-Proline + NAD+ <=> (S)-1-Pyrroline-5-carboxylate + NADH + H+ (R01248, EC 1.5.1.2). Catalysed by pyrroline-5-carboxylate reductase: BIZ42_13995.
- O-Phospho-L-serine => L-Cysteine. O-Phospho-L-serine + Hydrogen sulfide <=> L-Cysteine + Orthophosphate (R07274, EC 2.5.1.47). Catalysed by cysteine synthase: BIZ42_07050.
- L-Phenylalanine => L-Tyrosine. Tetrahydrobiopterin + L-Phenylalanine + Oxygen <=> Dihydrobiopterin + L-Tyrosine + H2O (R01795, EC 1.14.16.1). Catalysed by phenylalanine-4-hydroxylase: BIZ42_09790.
- L-Histidinol => L-Histidine. L-Histidinol + 2 NAD+ + H2O <=> L-Histidine + 2 NADH + 2 H+ (R01158, EC 1.1.1.23). Catalysed by histidinol dehydrogenase: BIZ42_18070.
- L-Leucine <=> 4-Methyl-2-oxopentanoate. L-Leucine + 2-Oxoglutarate <=> 4-Methyl-2-oxopentanoate + L-Glutamate (R01090, EC 2.6.1.42). Catalysed by branched-chain amino acid aminotransferase: BIZ42_12835.

[Modules complete in this genome]
- Valine/isoleucine biosynthesis, pyruvate => valine / 2-oxobutanoate => isoleucine (M00019)
- Shikimate pathway, phosphoenolpyruvate + erythrose-4P => chorismate (M00022)
- Tryptophan biosynthesis, chorismate => tryptophan (M00023)
- Phenylalanine biosynthesis, chorismate => phenylpyruvate => phenylalanine (M00024)
- Tyrosine biosynthesis, chorismate => HPP => tyrosine (M00025)
- Histidine biosynthesis, PRPP => histidine (M00026)
- Ornithine biosynthesis, glutamate => ornithine (M00028)
- Cysteine biosynthesis, homocysteine + serine => cysteine (M00338)
- Citrate cycle, first carbon oxidation, oxaloacetate => 2-oxoglutarate (M00010)
- Glycolysis, core module involving three-carbon compounds (M00002)
- PRPP biosynthesis, ribose-5P => PRPP (M00005)
- Pentose phosphate pathway, non-oxidative phase, fructose-6P => ribose-5P (M00007)
- Proline biosynthesis, glutamate => proline (M00015)
- Lysine biosynthesis, succinyl-DAP pathway, aspartate => lysine (M00016)
- Threonine biosynthesis, aspartate => homoserine => threonine (M00018)
- Isoleucine biosynthesis, threonine => 2-oxobutanoate => isoleucine (M00570)
- Leucine biosynthesis, 2-oxoisovalerate => 2-oxoisocaproate (M00432)
- Arginine biosynthesis, glutamate => acetylcitrulline => arginine (M00845)
